Exchange and demand reactions in Leishmania major strain Friedlin
Subsystem of iAC560 (opencobra/m_model_collection), a genome-scale metabolic model of Leishmania major strain Friedlin. It holds 30 reactions.

Boundary reactions, extracellular_space, both ways: alpha D glucose; D Alanine; L Alanine; L Arginine; L Ascorbate; L Asparagine; L Aspartate; beta D glucose; L Cysteine; Ergosterol; L Glutamine; L Glutamate; L Histidine; L Isoleucine; D Lactate; L Leucine; L Lysine; L Malate; L Methionine; Ammonia; L Phenylalanine; R Pantothenate; L Proline; D Ribose; L Serine; L Threonine; L Tryptophan; L Tyrosine; L Valine; Zymosterol.